Transport [erm, er] in Saccharomyces cerevisiae S288C
Subsystem of Model Exported from COBRA Toolbox (hongzhonglu/yeast_GEM_multi_omics_analysis), a genome-scale metabolic model of Saccharomyces cerevisiae S288C. It holds 5 reactions and 1 gene.

1. lignoceric acid transport, ER membrane-ER
   lignoceric acid (s_2869) <-> lignoceric acid (s_1085)  (cytoplasm)

2. cerotic acid transport, ER membrane-ER
   cerotic acid (s_2870) <-> cerotic acid (s_0507)  (cytoplasm)

3. ergosterol transport, ER-ER membrane
   ergosterol (s_0667) <-> ergosterol (s_3441)  (cytoplasm)

4. phosphate transport, ER-ER membrane
   phosphate (s_1323) -> phosphate (s_2966)  (cytoplasm)

5. Probable ATP-dependent permease
   cholesterol (s_3787) <-> cholesterol (s_3788)  (cytoplasm)
   Genes: ADP1 [YCR011C]
   Note: added after new annotation (PR #142)